ecModel_batch (SysBioChalmers/EnzymeConstrained_humanModels): Sphingolipid metabolism (part 2 of 2)
Organism: Homo sapiens
232 reactions and 100 genes.

133. (No1)
   GT3 [Golgi apparatus] + UDP-N-acetyl-D-galactosamine [Golgi apparatus] + 3.0418e-08 prot_Q00973 [extracellular] → GT2 [Golgi apparatus] + H+ [Golgi apparatus] + UDP [Golgi apparatus]
   Genes: B4GALNT1

134. (No1)
   GT2 [Golgi apparatus] + UDP-galactose [Golgi apparatus] + 5.4616e-08 prot_O96024 [extracellular] → GT1c [Golgi apparatus] + H+ [Golgi apparatus] + UDP [Golgi apparatus]
   Genes: B3GALT4

135. (No1)
   CMP-N-acetylneuraminate [Golgi apparatus] + GT1c [Golgi apparatus] + 0.00047081 prot_Q9UJ37 [extracellular] → CMP [Golgi apparatus] + GQ1c [Golgi apparatus] + H+ [Golgi apparatus]
   Genes: ST6GALNAC2

136. (No1)
   CMP-N-acetylneuraminate [Golgi apparatus] + GQ1c [Golgi apparatus] + 0.00047081 prot_Q9UJ37 [extracellular] → CMP [Golgi apparatus] + GP1c [Golgi apparatus] + H+ [Golgi apparatus]
   Genes: ST6GALNAC2

137. (No1)
   CMP-N-acetylneuraminate [Golgi apparatus] + GQ1c [Golgi apparatus] + 0.00047081 prot_O15466 [extracellular] → CMP [Golgi apparatus] + GP1calpha [Golgi apparatus] + H+ [Golgi apparatus]
   Genes: ST8SIA5

138. (No1)
   GD3 [Golgi apparatus] + UDP-N-acetyl-D-galactosamine [Golgi apparatus] + 3.0418e-08 prot_Q00973 [extracellular] → GD2 [Golgi apparatus] + H+ [Golgi apparatus] + UDP [Golgi apparatus]
   Genes: B4GALNT1

139. (No1)
   GD2 [Golgi apparatus] + UDP-galactose [Golgi apparatus] + 5.4616e-08 prot_O96024 [extracellular] → GD1b [Golgi apparatus] + H+ [Golgi apparatus] + UDP [Golgi apparatus]
   Genes: B3GALT4

140. (arm)
   CMP-N-acetylneuraminate + GD1b → pmet_HMR_8189  (Golgi apparatus)
   Genes: ST3GAL1 or ST3GAL4 or ST3GAL2

141. (No1)
   8.6806e-06 prot_Q11201 [extracellular] + pmet_HMR_8189 [Golgi apparatus] → CMP [Golgi apparatus] + GT1b [Golgi apparatus] + H+ [Golgi apparatus]
   Genes: ST3GAL1

142. (No1)
   CMP-N-acetylneuraminate [Golgi apparatus] + GT1b [Golgi apparatus] + 0.00047081 prot_Q969X2 [extracellular] → CMP [Golgi apparatus] + GQ1balpha [Golgi apparatus] + H+ [Golgi apparatus]
   Genes: ST6GALNAC6

143. (No1)
   CMP-N-acetylneuraminate [Golgi apparatus] + GT1b [Golgi apparatus] + 0.00047081 prot_O15466 [extracellular] → CMP [Golgi apparatus] + GQ1b [Golgi apparatus] + H+ [Golgi apparatus]
   Genes: ST8SIA5

144. (No2)
   0.00047081 prot_Q11206 [extracellular] + pmet_HMR_8189 [Golgi apparatus] → CMP [Golgi apparatus] + GT1b [Golgi apparatus] + H+ [Golgi apparatus]
   Genes: ST3GAL4

145. (No3)
   8.6806e-06 prot_Q16842 [extracellular] + pmet_HMR_8189 [Golgi apparatus] → CMP [Golgi apparatus] + GT1b [Golgi apparatus] + H+ [Golgi apparatus]
   Genes: ST3GAL2

146. (No1)
   alpha-GalNAc-globoside [lysosome] + H+ [lysosome] + UDP [lysosome] + 1.7042e-05 prot_P17050 [extracellular] → globoside [lysosome] + UDP-N-acetyl-D-galactosamine [lysosome]
   Genes: NAGA

147. (No1)
   D-galactosyl-N-acylsphingosine [Golgi apparatus] + PAPS [Golgi apparatus] + 0.0002572 prot_Q99999 [extracellular] → H+ [Golgi apparatus] + PAP [Golgi apparatus] + sulfatide galactocerebroside [Golgi apparatus]
   Genes: GAL3ST1

148. (No1)
   H2O [lysosome] + sulfatide galactocerebroside [lysosome] + 1.6534e-05 prot_P15289 [extracellular] → D-galactosyl-N-acylsphingosine [lysosome] + H+ [lysosome] + sulfate [lysosome]
   Genes: ARSA

149. (No1)
   D-galactosyl-N-acylsphingosine [lysosome] + H2O [lysosome] + 0.00018275 prot_P54803 [extracellular] → ceramide pool [lysosome] + galactose [lysosome]
   Genes: GALC

150. (No1)
   ceramide pool [lysosome] + H+ [lysosome] + H2O [lysosome] + 3.0466e-05 prot_Q13510 [extracellular] → fatty acid-LD-TG1 pool [lysosome] + sphingosine [lysosome]
   Genes: ASAH1

151. N-Acylsphingosine Amidohydrolase (No1)
   ceramide pool [lysosome] + H2O [lysosome] + 3.0466e-05 prot_Q13510 [extracellular] → sphingosine [lysosome] + R Total [lysosome]
   Genes: ASAH1

152. (No1)
   digalactosylceramide [lysosome] + H2O [lysosome] + 2.7778e-11 prot_P06280 [extracellular] → D-galactosyl-N-acylsphingosine [lysosome] + galactose [lysosome]
   Genes: GLA

153. (No1)
   H2O [endoplasmic reticulum] + sphinganine-1-phosphate [endoplasmic reticulum] + 2.8607e-07 prot_Q9BX95 [extracellular] → Pi [endoplasmic reticulum] + sphinganine [endoplasmic reticulum]
   Genes: SGPP1

154. (No1)
   H2O [endoplasmic reticulum] + sphingosine-1-phosphate [endoplasmic reticulum] + 2.8607e-07 prot_Q9BX95 [extracellular] → Pi [endoplasmic reticulum] + sphingosine [endoplasmic reticulum]
   Genes: SGPP1

155. (No1)
   H2O [endoplasmic reticulum] + sphingosine-1-phosphate [endoplasmic reticulum] + 4.6529e-06 prot_O95470 [extracellular] → ethanolamine-phosphate [endoplasmic reticulum] + H+ [endoplasmic reticulum] + palmitate [endoplasmic reticulum]
   Genes: SGPL1

156. (No1)
   ceramide pool [endoplasmic reticulum] + UDP-glucose [endoplasmic reticulum] + 0.10322 prot_Q16739 [extracellular] → glucosylceramide pool [endoplasmic reticulum] + H+ [endoplasmic reticulum] + UDP [endoplasmic reticulum]
   Genes: UGCG

157. (arm)
   glucosylceramide pool + UDP-galactose → pmet_HMR_0765  (endoplasmic reticulum)
   Genes: GLT8D1 or B4GALT7 or PIGV or PIGB or POMGNT1 or B4GALT1 or UGGT2 or GALNT7 or B4GALT2 or B4GALT6 or PIGZ or B4GALT4 or STT3A or UGGT1 or PIGM or OGT or B4GALT5 or B4GALT3 or B3GALNT2 or POGLUT1 or STT3B or MGAT5B or B3GNT2 or POFUT3 or QTGAL or B3GNT4 or B3GNT5 or B3GNT8 or B3GNT3 or B4GALNT4 or B3GALT5 or B3GLCT or FUT4 or POFUT4 or B3GNT9

158. (No1)
   pmet_HMR_0765 [endoplasmic reticulum] + 5.4616e-08 prot_Q68CQ7 [extracellular] → H+ [endoplasmic reticulum] + LacCer pool [endoplasmic reticulum] + UDP [endoplasmic reticulum]
   Genes: GLT8D1

159. (No2)
   pmet_HMR_0765 [endoplasmic reticulum] + 5.4616e-08 prot_Q9UBV7 [extracellular] → H+ [endoplasmic reticulum] + LacCer pool [endoplasmic reticulum] + UDP [endoplasmic reticulum]
   Genes: B4GALT7

160. (No3)
   pmet_HMR_0765 [endoplasmic reticulum] + 5.4616e-08 prot_Q9NUD9 [extracellular] → H+ [endoplasmic reticulum] + LacCer pool [endoplasmic reticulum] + UDP [endoplasmic reticulum]
   Genes: PIGV

161. (No4)
   pmet_HMR_0765 [endoplasmic reticulum] + 5.4616e-08 prot_Q92521 [extracellular] → H+ [endoplasmic reticulum] + LacCer pool [endoplasmic reticulum] + UDP [endoplasmic reticulum]
   Genes: PIGB

162. (No5)
   pmet_HMR_0765 [endoplasmic reticulum] + 5.4616e-08 prot_Q8WZA1 [extracellular] → H+ [endoplasmic reticulum] + LacCer pool [endoplasmic reticulum] + UDP [endoplasmic reticulum]
   Genes: POMGNT1

163. (No6)
   5.4616e-08 prot_P15291 [extracellular] + pmet_HMR_0765 [endoplasmic reticulum] → H+ [endoplasmic reticulum] + LacCer pool [endoplasmic reticulum] + UDP [endoplasmic reticulum]
   Genes: B4GALT1

164. (No7)
   pmet_HMR_0765 [endoplasmic reticulum] + 5.4616e-08 prot_Q9NYU1 [extracellular] → H+ [endoplasmic reticulum] + LacCer pool [endoplasmic reticulum] + UDP [endoplasmic reticulum]
   Genes: UGGT2

165. (No8)
   5.4616e-08 prot_Q86SF2 [extracellular] + pmet_HMR_0765 [endoplasmic reticulum] → H+ [endoplasmic reticulum] + LacCer pool [endoplasmic reticulum] + UDP [endoplasmic reticulum]
   Genes: GALNT7

166. (No9)
   5.4616e-08 prot_O60909 [extracellular] + pmet_HMR_0765 [endoplasmic reticulum] → H+ [endoplasmic reticulum] + LacCer pool [endoplasmic reticulum] + UDP [endoplasmic reticulum]
   Genes: B4GALT2

167. (No10)
   pmet_HMR_0765 [endoplasmic reticulum] + 5.4616e-08 prot_Q9UBX8 [extracellular] → H+ [endoplasmic reticulum] + LacCer pool [endoplasmic reticulum] + UDP [endoplasmic reticulum]
   Genes: B4GALT6

168. (No11)
   pmet_HMR_0765 [endoplasmic reticulum] + 5.4616e-08 prot_Q86VD9 [extracellular] → H+ [endoplasmic reticulum] + LacCer pool [endoplasmic reticulum] + UDP [endoplasmic reticulum]
   Genes: PIGZ

169. (No12)
   pmet_HMR_0765 [endoplasmic reticulum] + 7.716e-05 prot_O60513 [extracellular] → H+ [endoplasmic reticulum] + LacCer pool [endoplasmic reticulum] + UDP [endoplasmic reticulum]
   Genes: B4GALT4

170. (No13)
   0.024172 prot_P46977 [extracellular] + pmet_HMR_0765 [endoplasmic reticulum] → H+ [endoplasmic reticulum] + LacCer pool [endoplasmic reticulum] + UDP [endoplasmic reticulum]
   Genes: STT3A

171. (No14)
   pmet_HMR_0765 [endoplasmic reticulum] + 5.4616e-08 prot_Q9NYU2 [extracellular] → H+ [endoplasmic reticulum] + LacCer pool [endoplasmic reticulum] + UDP [endoplasmic reticulum]
   Genes: UGGT1

172. (No15)
   pmet_HMR_0765 [endoplasmic reticulum] + 5.4616e-08 prot_Q9H3S5 [extracellular] → H+ [endoplasmic reticulum] + LacCer pool [endoplasmic reticulum] + UDP [endoplasmic reticulum]
   Genes: PIGM

173. (No16)
   pmet_HMR_0765 [endoplasmic reticulum] + 0.00011201 prot_O15294 [extracellular] → H+ [endoplasmic reticulum] + LacCer pool [endoplasmic reticulum] + UDP [endoplasmic reticulum]
   Genes: OGT

174. (No17)
   5.4616e-08 prot_O43286 [extracellular] + pmet_HMR_0765 [endoplasmic reticulum] → H+ [endoplasmic reticulum] + LacCer pool [endoplasmic reticulum] + UDP [endoplasmic reticulum]
   Genes: B4GALT5

175. (No18)
   5.4616e-08 prot_O60512 [extracellular] + pmet_HMR_0765 [endoplasmic reticulum] → H+ [endoplasmic reticulum] + LacCer pool [endoplasmic reticulum] + UDP [endoplasmic reticulum]
   Genes: B4GALT3

176. (No19)
   pmet_HMR_0765 [endoplasmic reticulum] + 5.4616e-08 prot_Q8NCR0 [extracellular] → H+ [endoplasmic reticulum] + LacCer pool [endoplasmic reticulum] + UDP [endoplasmic reticulum]
   Genes: B3GALNT2

177. (No20)
   pmet_HMR_0765 [endoplasmic reticulum] + 0.0076523 prot_Q8NBL1 [extracellular] → H+ [endoplasmic reticulum] + LacCer pool [endoplasmic reticulum] + UDP [endoplasmic reticulum]
   Genes: POGLUT1

178. (No21)
   0.024172 prot_Q8TCJ2 [extracellular] + pmet_HMR_0765 [endoplasmic reticulum] → H+ [endoplasmic reticulum] + LacCer pool [endoplasmic reticulum] + UDP [endoplasmic reticulum]
   Genes: STT3B

179. (No22)
   pmet_HMR_0765 [endoplasmic reticulum] + 1.3774e-06 prot_Q3V5L5 [extracellular] → H+ [endoplasmic reticulum] + LacCer pool [endoplasmic reticulum] + UDP [endoplasmic reticulum]
   Genes: MGAT5B

180. (No23)
   pmet_HMR_0765 [endoplasmic reticulum] + 0.0015694 prot_Q9NY97 [extracellular] → H+ [endoplasmic reticulum] + LacCer pool [endoplasmic reticulum] + UDP [endoplasmic reticulum]
   Genes: B3GNT2

181. (No24)
   pmet_HMR_0765 [endoplasmic reticulum] + 5.4616e-08 prot_Q6P4F1 [extracellular] → H+ [endoplasmic reticulum] + LacCer pool [endoplasmic reticulum] + UDP [endoplasmic reticulum]
   Genes: POFUT3

182. (No25)
   pmet_HMR_0765 [endoplasmic reticulum] + 5.4616e-08 prot_Q67FW5 [extracellular] → H+ [endoplasmic reticulum] + LacCer pool [endoplasmic reticulum] + UDP [endoplasmic reticulum]
   Genes: QTGAL

183. (No26)
   pmet_HMR_0765 [endoplasmic reticulum] + 0.0015694 prot_Q9C0J1 [extracellular] → H+ [endoplasmic reticulum] + LacCer pool [endoplasmic reticulum] + UDP [endoplasmic reticulum]
   Genes: B3GNT4

184. (No27)
   pmet_HMR_0765 [endoplasmic reticulum] + 5.4616e-08 prot_Q9BYG0 [extracellular] → H+ [endoplasmic reticulum] + LacCer pool [endoplasmic reticulum] + UDP [endoplasmic reticulum]
   Genes: B3GNT5

185. (No28)
   pmet_HMR_0765 [endoplasmic reticulum] + 5.4616e-08 prot_Q7Z7M8 [extracellular] → H+ [endoplasmic reticulum] + LacCer pool [endoplasmic reticulum] + UDP [endoplasmic reticulum]
   Genes: B3GNT8

186. (No29)
   pmet_HMR_0765 [endoplasmic reticulum] + 0.0015694 prot_Q9Y2A9 [extracellular] → H+ [endoplasmic reticulum] + LacCer pool [endoplasmic reticulum] + UDP [endoplasmic reticulum]
   Genes: B3GNT3

187. (No30)
   pmet_HMR_0765 [endoplasmic reticulum] + 5.4616e-08 prot_Q76KP1 [extracellular] → H+ [endoplasmic reticulum] + LacCer pool [endoplasmic reticulum] + UDP [endoplasmic reticulum]
   Genes: B4GALNT4

188. (No31)
   pmet_HMR_0765 [endoplasmic reticulum] + 5.4616e-08 prot_Q9Y2C3 [extracellular] → H+ [endoplasmic reticulum] + LacCer pool [endoplasmic reticulum] + UDP [endoplasmic reticulum]
   Genes: B3GALT5

189. (No32)
   pmet_HMR_0765 [endoplasmic reticulum] + 5.4616e-08 prot_Q6Y288 [extracellular] → H+ [endoplasmic reticulum] + LacCer pool [endoplasmic reticulum] + UDP [endoplasmic reticulum]
   Genes: B3GLCT

190. (No33)
   pmet_HMR_0765 [endoplasmic reticulum] + 5.4616e-08 prot_P22083 [extracellular] → H+ [endoplasmic reticulum] + LacCer pool [endoplasmic reticulum] + UDP [endoplasmic reticulum]
   Genes: FUT4

191. (No34)
   pmet_HMR_0765 [endoplasmic reticulum] + 5.4616e-08 prot_Q495W5 [extracellular] → H+ [endoplasmic reticulum] + LacCer pool [endoplasmic reticulum] + UDP [endoplasmic reticulum]
   Genes: POFUT4

192. (No35)
   pmet_HMR_0765 [endoplasmic reticulum] + 5.4616e-08 prot_Q6UX72 [extracellular] → H+ [endoplasmic reticulum] + LacCer pool [endoplasmic reticulum] + UDP [endoplasmic reticulum]
   Genes: B3GNT9

193. Alkaline Ceramidase 1 (Acer1) Or Alkaline Ceramidase 3 (Acer3) (No1)
   ceramide pool [endoplasmic reticulum] + H2O [endoplasmic reticulum] + 1.6614e-07 prot_Q9NUN7 [extracellular] → sphingosine [endoplasmic reticulum] + R Total [endoplasmic reticulum]
   Genes: ACER3

194. Alkaline Ceramidase 2 (Acer2) Or Alkaline Ceramidase 3 (Acer3) (No1)
   H2O [Golgi apparatus] + dihydroceramide pool [Golgi apparatus] + 1.6614e-07 prot_Q9NUN7 [extracellular] → R Total [Golgi apparatus] + sphinganine [Golgi apparatus]
   Genes: ACER3

195. Beta-Galactosidase, Lysosomal (arm)
   H2O + Ganglioside Gm1 → pmet_BGAL1l  (lysosome)
   Genes: CTSA or GALNS or GLB1 or GM2A or PSAP or NEU1

196. Beta-Galactosidase, Lysosomal (No1)
   1.5632e-07 prot_P10619 [extracellular] + pmet_BGAL1l [lysosome] → galactose [lysosome] + N-Acetyl-Beta-D-Galactosaminyl-(1->4)-[Alpha-N-Acetylneuraminosyl-(2->3)]-Beta-D-Galactosyl-Beta-D-Glucosyl-(1<->1)-Ceramide Anion [lysosome]
   Genes: CTSA

197. Hexosaminidase A, Lysosomal (No1)
   H2O [lysosome] + N-Acetyl-Beta-D-Galactosaminyl-(1->4)-[Alpha-N-Acetylneuraminosyl-(2->3)]-Beta-D-Galactosyl-Beta-D-Glucosyl-(1<->1)-Ceramide Anion [lysosome] + 2.0032e-07 prot_P07686 [extracellular] + 2.0032e-07 prot_P06865 [extracellular] + 2.0032e-07 prot_P17900 [extracellular] → GM3 [lysosome] + N-acetylgalactosamine [lysosome]
   Genes: HEXB and GM2A and HEXA

198. Sialidase, Lysosomal (Neu1) (No1)
   GM3 [lysosome] + H2O [lysosome] + 1.5632e-07 prot_P16278 [extracellular] + 1.5632e-07 prot_P10619 [extracellular] + 1.5632e-07 prot_Q99519 [extracellular] + 1.5632e-07 prot_P34059 [extracellular] → N-acetylneuraminate [lysosome] + Galactosyl Glucosyl Ceramide [lysosome]
   Genes: CTSA and GALNS and GLB1 and NEU1

199. Beta-Galactosidase, Lysosomal (No2)
   5.1824e-05 prot_P34059 [extracellular] + pmet_BGAL1l [lysosome] → galactose [lysosome] + N-Acetyl-Beta-D-Galactosaminyl-(1->4)-[Alpha-N-Acetylneuraminosyl-(2->3)]-Beta-D-Galactosyl-Beta-D-Glucosyl-(1<->1)-Ceramide Anion [lysosome]
   Genes: GALNS

200. Beta-Galactosidase, Lysosomal (No3)
   1.9069e-06 prot_P16278 [extracellular] + pmet_BGAL1l [lysosome] → galactose [lysosome] + N-Acetyl-Beta-D-Galactosaminyl-(1->4)-[Alpha-N-Acetylneuraminosyl-(2->3)]-Beta-D-Galactosyl-Beta-D-Glucosyl-(1<->1)-Ceramide Anion [lysosome]
   Genes: GLB1

201. Beta-Galactosidase, Lysosomal (No4)
   pmet_BGAL1l [lysosome] + 1.5632e-07 prot_P17900 [extracellular] → galactose [lysosome] + N-Acetyl-Beta-D-Galactosaminyl-(1->4)-[Alpha-N-Acetylneuraminosyl-(2->3)]-Beta-D-Galactosyl-Beta-D-Glucosyl-(1<->1)-Ceramide Anion [lysosome]
   Genes: GM2A

202. Beta-Galactosidase, Lysosomal (No5)
   pmet_BGAL1l [lysosome] + 1.5632e-07 prot_P07602 [extracellular] → galactose [lysosome] + N-Acetyl-Beta-D-Galactosaminyl-(1->4)-[Alpha-N-Acetylneuraminosyl-(2->3)]-Beta-D-Galactosyl-Beta-D-Glucosyl-(1<->1)-Ceramide Anion [lysosome]
   Genes: PSAP

203. Beta-Galactosidase, Lysosomal (No6)
   1.2077e-05 prot_Q99519 [extracellular] + pmet_BGAL1l [lysosome] → galactose [lysosome] + N-Acetyl-Beta-D-Galactosaminyl-(1->4)-[Alpha-N-Acetylneuraminosyl-(2->3)]-Beta-D-Galactosyl-Beta-D-Glucosyl-(1<->1)-Ceramide Anion [lysosome]
   Genes: NEU1

204. Beta-Galactosidase, Lysosomal (arm)
   H2O + GA1 → pmet_BGAL2l  (lysosome)
   Genes: CTSA or GALNS or GLB1 or GM2A or PSAP or NEU1

205. Beta-Galactosidase, Lysosomal (No1)
   1.5632e-07 prot_P10619 [extracellular] + pmet_BGAL2l [lysosome] → galactose [lysosome] + GA2 [lysosome]
   Genes: CTSA

206. Hexosaminidase A;Lysosomal Or Hexosaminidase B;Lysosomal (arm)
   H2O + GA2 → pmet_HEXAHBl  (lysosome)
   Genes: (HEXB and GM2A and HEXA) or (HEXB and GM2A)

207. Hexosaminidase A;Lysosomal Or Hexosaminidase B;Lysosomal (No1)
   2.0032e-07 prot_P07686 [extracellular] + 2.0032e-07 prot_P06865 [extracellular] + 2.0032e-07 prot_P17900 [extracellular] + pmet_HEXAHBl [lysosome] → N-acetylgalactosamine [lysosome] + Galactosyl Glucosyl Ceramide [lysosome]
   Genes: HEXB and GM2A and HEXA

208. Hexosaminidase A;Lysosomal Or Hexosaminidase B;Lysosomal (No2)
   2.0032e-07 prot_P07686 [extracellular] + 2.0032e-07 prot_P17900 [extracellular] + pmet_HEXAHBl [lysosome] → N-acetylgalactosamine [lysosome] + Galactosyl Glucosyl Ceramide [lysosome]
   Genes: HEXB and GM2A

209. Beta-Galactosidase, Lysosomal (No2)
   5.1824e-05 prot_P34059 [extracellular] + pmet_BGAL2l [lysosome] → galactose [lysosome] + GA2 [lysosome]
   Genes: GALNS

210. Beta-Galactosidase, Lysosomal (No3)
   1.9069e-06 prot_P16278 [extracellular] + pmet_BGAL2l [lysosome] → galactose [lysosome] + GA2 [lysosome]
   Genes: GLB1

211. Beta-Galactosidase, Lysosomal (No4)
   1.5632e-07 prot_P17900 [extracellular] + pmet_BGAL2l [lysosome] → galactose [lysosome] + GA2 [lysosome]
   Genes: GM2A

212. Beta-Galactosidase, Lysosomal (No5)
   1.5632e-07 prot_P07602 [extracellular] + pmet_BGAL2l [lysosome] → galactose [lysosome] + GA2 [lysosome]
   Genes: PSAP

213. Beta-Galactosidase, Lysosomal (No6)
   1.2077e-05 prot_Q99519 [extracellular] + pmet_BGAL2l [lysosome] → galactose [lysosome] + GA2 [lysosome]
   Genes: NEU1

214. Beta-Galactosidase, Lysosomal (No1)
   H2O [lysosome] + GD1b [lysosome] + 1.9069e-06 prot_P16278 [extracellular] → galactose [lysosome] + GD2 [lysosome]
   Genes: GLB1

215. Hexosaminidase A, Lysosomal (No1)
   H2O [lysosome] + GD2 [lysosome] + 2.0032e-07 prot_P07686 [extracellular] + 2.0032e-07 prot_P06865 [extracellular] → N-acetylgalactosamine [lysosome] + GD3 [lysosome]
   Genes: HEXB and HEXA

216. Alpha-Galactosidase, Lysosomal (No1)
   globotriaosylceramide [lysosome] + H2O [lysosome] + 2.7778e-11 prot_P06280 [extracellular] + 2.7778e-11 prot_P07602 [extracellular] → galactose [lysosome] + Galactosyl Glucosyl Ceramide [lysosome]
   Genes: GLA and PSAP

217. Sialidase, Plasma Membrane (Neu3) (No1)
   H2O + GD1a + 1.2077e-05 prot_Q9UQ49 → N-acetylneuraminate + Ganglioside Gm1  (extracellular)
   Genes: NEU3

218. Sialidase, Plasma Membrane (Neu3) (No1)
   GQ1b + H2O + 1.2077e-05 prot_Q9UQ49 → N-acetylneuraminate + GT1b  (extracellular)
   Genes: NEU3

219. Sialidase, Plasma Membrane (Neu3) (No1)
   H2O + GT1b + 1.2077e-05 prot_Q9UQ49 → N-acetylneuraminate + GD1b  (extracellular)
   Genes: NEU3

220. Sialidase, Plasma Membrane (Neu3) (No1)
   H2O + GD1b + 1.2077e-05 prot_Q9UQ49 → N-acetylneuraminate + Ganglioside Gm1  (extracellular)
   Genes: NEU3

221. Sialidase, Plasma Membrane (Neu3) (No1)
   H2O + GD2 + 1.2077e-05 prot_Q9UQ49 → N-acetylneuraminate + N-Acetyl-Beta-D-Galactosaminyl-(1->4)-[Alpha-N-Acetylneuraminosyl-(2->3)]-Beta-D-Galactosyl-Beta-D-Glucosyl-(1<->1)-Ceramide Anion  (extracellular)
   Genes: NEU3

222. Hexosaminidase A, Plasma Membrane (No1)
   H2O + N-Acetyl-Beta-D-Galactosaminyl-(1->4)-[Alpha-N-Acetylneuraminosyl-(2->3)]-Beta-D-Galactosyl-Beta-D-Glucosyl-(1<->1)-Ceramide Anion + 2.0032e-07 prot_P07686 + 2.0032e-07 prot_P06865 + 2.0032e-07 prot_P17900 → N-acetylgalactosamine + GM3  (extracellular)
   Genes: HEXB and GM2A and HEXA

223. Sialidase, Plasma Membrane (Neu3) (No1)
   H2O + GM3 + 1.2077e-05 prot_Q9UQ49 → N-acetylneuraminate + Galactosyl Glucosyl Ceramide  (extracellular)
   Genes: NEU3

224. Beta-Galactosidase, Plasma Membrane (No1)
   H2O + Galactosyl Glucosyl Ceramide + 1.9069e-06 prot_P16278 → galactose + glucosylceramide pool  (extracellular)
   Genes: GLB1

225. (arm)
   galactose + glucosylceramide pool → pmet_HMR_0766  (extracellular)
   Genes: GLB1L or GLB1

226. (No1)
   pmet_HMR_0766 + 6.2704e-07 prot_Q6UWU2 → H2O + LacCer pool  (extracellular)
   Genes: GLB1L

227. (No2)
   1.9069e-06 prot_P16278 + pmet_HMR_0766 → H2O + LacCer pool  (extracellular)
   Genes: GLB1

228. Beta-Glucosidase, Plasma Membrane (Gba2) (No1)
   glucosylceramide pool + H2O + 7.9365e-06 prot_Q9HCG7 → glucose + ceramide pool  (extracellular)
   Genes: GBA2

229. Sphingomyelin Synthase 2 (No1)
   PC-LD pool + ceramide pool + 0.00017921 prot_Q8NHU3 → 1,2-diacylglycerol-LD-TAG pool + SM pool  (extracellular)
   Genes: SGMS2

230. Alpha-N-Acetylneuraminate Alpha-2, 8-Sialyltransferase (No1)
   GM3 + CMP-N-acetylneuraminate + 0.00047081 prot_Q92187 → CMP + H+ + GD3  (extracellular)
   Genes: ST8SIA4

231. Sialidase, Plasma Membrane (Neu3) (No1)
   H2O + GD3 + 1.2077e-05 prot_Q9UQ49 → N-acetylneuraminate + GM3  (extracellular)
   Genes: NEU3

232. Sialidase, Plasma Membrane (Neu3) (No1)
   H2O + GM1b + 1.2077e-05 prot_Q9UQ49 → N-acetylneuraminate + GA1  (extracellular)
   Genes: NEU3